Lysine metabolism in Cutibacterium acnes HL096PA1
Subsystem of AGORA2 Cutibacterium acnes HL096PA1, a genome-scale metabolic model of Cutibacterium acnes HL096PA1, version 2.01. It holds 13 reactions and 16 genes.

1. Lysine biosynthesis AAA pathway 2/AcetylCoA to Lysine
   N2-Acetyl-L-aminoadipyl-delta-phosphate + Nicotinamide adenine dinucleotide phosphate - reduced => N2-Acetyl-L-aminoadipate semialdehyde + Nicotinamide adenine dinucleotide phosphate + hydrogenphosphate  (cytosol)
   Genes: PAGK_RS01780 or WP_011183651.1

2. N2-(D-1-carboxylethyl)-L-lysine:NADP+ oxidoreductase (L-lysine-forming)
   Water + Lysopine + Nicotinamide adenine dinucleotide phosphate <=> proton + L-lysine + Nicotinamide adenine dinucleotide phosphate - reduced + Pyruvate  (cytosol)
   Genes: WP_002517422.1 or PAGK_RS01785

3. 4-hydroxy-tetrahydrodipicolinate synthase
   L-Aspartate 4-semialdehyde + Pyruvate <=> 4-hydroxy-tetrahydrodipicolinate + Water + proton  (cytosol)
   Genes: 1134454.3.1623.peg or 1134454.3.2090.peg

4. 4-hydroxy-tetrahydrodipicolinate reductase
   4-hydroxy-tetrahydrodipicolinate + proton + Nicotinamide adenine dinucleotide - reduced <=> Water + Nicotinamide adenine dinucleotide + 2,3,4,5-Tetrahydrodipicolinate  (cytosol)
   Genes: 1134454.3.779.peg

5. 2,3,4,5-Tetrahydrodipicolinate:NAD+ oxidoreductase
   Nicotinamide adenine dinucleotide + 2,3,4,5-Tetrahydrodipicolinate <=> 2,3-Dihydrodipicolinate + proton + Nicotinamide adenine dinucleotide - reduced  (cytosol)
   Genes: WP_002518511.1

6. dihydrodipicolinate reductase (NADPH), EC 1.3.1.26
   2,3-Dihydrodipicolinate + proton + Nicotinamide adenine dinucleotide phosphate - reduced => Nicotinamide adenine dinucleotide phosphate + 2,3,4,5-Tetrahydrodipicolinate  (cytosol)
   Genes: WP_002518511.1

7. tetrahydrodipicolinate succinylase, EC 2.3.1.117
   Water + Succinyl-CoA + 2,3,4,5-Tetrahydrodipicolinate => Coenzyme A + N-Succinyl-2-L-amino-6-oxoheptanedioate  (cytosol)
   Genes: 1134454.3.1635.peg

8. succinyldiaminopimelate transaminase, EC 2.6.1.17
   2-Oxoglutarate + N-Succinyl-LL-2,6-diaminoheptanedioate <=> L-glutamate + N-Succinyl-2-L-amino-6-oxoheptanedioate  (cytosol)
   Genes: 1134454.3.1637_10.peg

9. N-acetyl-L,L-diaminopimelate deacetylase, EC 3.5.1.47
   Water + N6-Acetyl-LL-2,6-diaminoheptanedioate <=> LL-2,6-Diaminoheptanedioate + Acetate  (cytosol)
   Genes: 1134454.3.1242_17.peg

10. diaminopimelate epimerase, EC 5.1.1.7
   LL-2,6-Diaminoheptanedioate <=> meso-2,6-Diaminoheptanedioate  (cytosol)
   Genes: WP_002515604.1 or PAGK_RS05945

11. diaminopimelate decarboxylase, EC 4.1.1.20
   meso-2,6-Diaminoheptanedioate + proton => Carbon dioxide + L-lysine  (cytosol)
   Genes: 1134454.3.1679_21.peg

12. succinyl-diaminopimelate desuccinylase, EC 3.5.1.18
   Water + N-Succinyl-LL-2,6-diaminoheptanedioate => LL-2,6-Diaminoheptanedioate + Succinate  (cytosol)
   Genes: 1134454.3.1629.peg

13. rxn01421
   2-oxoadipate(2-) + Nicotinamide adenine dinucleotide + Ammonium <=> 2-aminomuconate(2-) + Water + proton + Nicotinamide adenine dinucleotide - reduced  (cytosol)
   Genes: WP_002520333.1

Genes: 1134454.3.779.peg, 1134454.3.1623.peg, 1134454.3.2090.peg, PAGK_RS01780, WP_011183651.1, WP_002517422.1, PAGK_RS01785, 1134454.3.1242_17.peg, 1134454.3.1679_21.peg, WP_002515604.1, PAGK_RS05945, WP_002518511.1, 1134454.3.1629.peg, 1134454.3.1637_10.peg, 1134454.3.1635.peg, WP_002520333.1